A KEGG organism pathway
Organism: Sediminibacterium planctonicum (Prokaryotes > Bacteria > Bacteroidota > Sediminibacterium)
Projected from a reference pathway through KEGG orthologs, so not all of it need apply to this organism.

Reaction sequence 1
Step 1: ADP => dADP. dADP + Thioredoxin disulfide + H2O <=> Thioredoxin + ADP (R02017, EC 1.17.4.1). Catalysed by ribonucleoside-diphosphate reductase alpha chain: nrdA (TEGAF0_13030), TEGAF0_14070; ribonucleoside-diphosphate reductase beta chain: nrdB (TEGAF0_13040).
Step 2: dADP <=> dATP. ATP + dADP <=> ADP + dATP (R01137, EC 2.7.4.6). Catalysed by nucleoside-diphosphate kinase: ndk (TEGAF0_04820).
Step 3: New starting compound: GDP => dGDP. dGDP + Thioredoxin disulfide + H2O <=> GDP + Thioredoxin (R02019, EC 1.17.4.1). Catalysed by ribonucleoside-diphosphate reductase alpha chain: nrdA, TEGAF0_14070; ribonucleoside-diphosphate reductase beta chain: nrdB.
Step 4: dGDP <=> dGTP. ATP + dGDP <=> ADP + dGTP (R01857, EC 2.7.4.6). Catalysed by nucleoside-diphosphate kinase: ndk.
Step 5: New starting compound: CDP => dCDP. dCDP + Thioredoxin disulfide + H2O <=> Thioredoxin + CDP (R02024, EC 1.17.4.1). Catalysed by ribonucleoside-diphosphate reductase alpha chain: nrdA, TEGAF0_14070; ribonucleoside-diphosphate reductase beta chain: nrdB.
Step 6: dCDP <=> dCTP. ATP + dCDP <=> ADP + dCTP (R02326, EC 2.7.4.6). Catalysed by nucleoside-diphosphate kinase: ndk.
Step 7: New starting compound: UDP <=> dUDP. dUDP + Thioredoxin disulfide + H2O <=> Thioredoxin + UDP (R02018, EC 1.17.4.1). Catalysed by ribonucleoside-diphosphate reductase alpha chain: nrdA, TEGAF0_14070; ribonucleoside-diphosphate reductase beta chain: nrdB.
Step 8: dUDP <=> dUTP. ATP + dUDP <=> ADP + dUTP (R02331, EC 2.7.4.6). Catalysed by nucleoside-diphosphate kinase: ndk.

Reaction sequence 2
Step 1: IMP => Xanthosine 5'-phosphate. IMP + NAD+ + H2O <=> Xanthosine 5'-phosphate + NADH + H+ (R01130, EC 1.1.1.205). Catalysed by IMP dehydrogenase: guaB (TEGAF0_13790).
Step 2: Xanthosine 5'-phosphate => GMP. ATP + Xanthosine 5'-phosphate + Ammonia <=> AMP + Diphosphate + GMP (R01230, EC 6.3.5.2). Catalysed by GMP synthase (glutamine-hydrolysing): guaA (TEGAF0_11160). Alternatively: ATP + Xanthosine 5'-phosphate + L-Glutamine + H2O <=> AMP + Diphosphate + GMP + L-Glutamate (R01231, EC 6.3.5.2). Catalysed by GMP synthase (glutamine-hydrolysing): guaA.
Step 3: GMP <=> GDP. ATP + GMP <=> ADP + GDP (R00332, EC 2.7.4.8). Catalysed by guanylate kinase: gmk (TEGAF0_20850).
Step 4: GDP <=> GTP. ATP + GDP <=> ADP + GTP (R00330, EC 2.7.4.6). Catalysed by nucleoside-diphosphate kinase: ndk.

Reaction sequence 3
Step 1: UMP <=> UDP. ATP + UMP <=> ADP + UDP (R00158, EC 2.7.4.22). Catalysed by uridylate kinase: pyrH (TEGAF0_18440).
Step 2: UDP <=> UTP. ATP + UDP <=> ADP + UTP (R00156, EC 2.7.4.6). Catalysed by nucleoside-diphosphate kinase: ndk.
Step 3: UTP => CTP. ATP + UTP + Ammonia <=> ADP + Orthophosphate + CTP (R00571, EC 6.3.4.2). Catalysed by CTP synthase: pyrG (TEGAF0_00610). Alternatively: ATP + UTP + L-Glutamine + H2O <=> ADP + Orthophosphate + CTP + L-Glutamate (R00573, EC 6.3.4.2). Catalysed by CTP synthase: pyrG.
Step 4: CTP <=> CDP. ATP + CDP <=> ADP + CTP (R00570, EC 2.7.4.6). Catalysed by nucleoside-diphosphate kinase: ndk.

Reaction sequence 4
Step 1: IMP => N6-(1,2-Dicarboxyethyl)-AMP. GTP + IMP + L-Aspartate <=> GDP + Orthophosphate + N6-(1,2-Dicarboxyethyl)-AMP (R01135, EC 6.3.4.4). Catalysed by adenylosuccinate synthase: purA (TEGAF0_15250).
Step 2: N6-(1,2-Dicarboxyethyl)-AMP => AMP. N6-(1,2-Dicarboxyethyl)-AMP <=> Fumarate + AMP (R01083, EC 4.3.2.2). Catalysed by adenylosuccinate lyase: purB (TEGAF0_07600).
Step 3: AMP <=> ADP. ATP + AMP <=> 2 ADP (R00127, EC 2.7.4.3). Catalysed by adenylate kinase: adk (TEGAF0_18720).
Step 4: ADP <=> ATP. ATP + NDP <=> ADP + Nucleoside triphosphate (R00331, EC 2.7.4.6). Catalysed by nucleoside-diphosphate kinase: ndk.

Reaction sequence 5 (genes listed for only part of it)
Step 1: UDP <=> dUDP. Reaction R02018 (nrdA, TEGAF0_14070, nrdB), as in step 7 of reaction sequence 1.
Step 2: dUDP <=> dUTP. Reaction R02331 (ndk), as in step 8 of reaction sequence 1.
Step 3: dUTP => dUMP. dUTP + H2O <=> dUMP + Diphosphate (R02100, EC 3.6.1.23). Catalysed by dUTP diphosphatase: dut (TEGAF0_25950).
Step 4: dUMP => dTMP. dUMP + 5,10-Methylenetetrahydrofolate <=> Dihydrofolate + dTMP (R02101, EC 2.1.1.45). Catalysed by thymidylate synthase: thyA (TEGAF0_11840).
Step 5: dTMP => dTDP. Reaction R02094. No gene is listed for this step.
Step 6: dTDP <=> dTTP. ATP + dTDP <=> ADP + dTTP (R02093, EC 2.7.4.6). Catalysed by nucleoside-diphosphate kinase: ndk.

Reaction sequence 6 (genes listed for only part of it)
Step 1: GMP => Guanosine. GMP + H2O <=> Guanosine + Orthophosphate (R01227, EC 3.1.3.5). Catalysed by 5'-nucleotidase: TEGAF0_26870; 5'/3'-nucleotidase: surE (TEGAF0_11240).
Step 2: Guanosine <=> Guanine. Guanosine + Orthophosphate <=> Guanine + alpha-D-Ribose 1-phosphate (R02147, EC 2.4.2.1). Catalysed by purine-nucleoside phosphorylase: TEGAF0_02390.
Step 3: Guanine => Xanthine. Reaction R01676. No gene is listed for this step.
Step 4: Xanthine => Urate. Reaction R02103 or R02107. No gene is listed for this step.

Further reactions
IMP => Inosine. IMP + H2O <=> Inosine + Orthophosphate (R01126, EC 3.1.3.5). Catalysed by 5'-nucleotidase: TEGAF0_26870; 5'/3'-nucleotidase: surE.
AMP => Adenosine. AMP + H2O <=> Adenosine + Orthophosphate (R00183, EC 3.1.3.5). Catalysed by 5'-nucleotidase: TEGAF0_26870; 5'/3'-nucleotidase: surE.
Inosine <=> Hypoxanthine. Inosine + Orthophosphate <=> Hypoxanthine + alpha-D-Ribose 1-phosphate (R01863, EC 2.4.2.1). Catalysed by purine-nucleoside phosphorylase: TEGAF0_02390.
AMP => Adenine. AMP + H2O <=> Adenine + D-Ribose 5-phosphate (R00182, EC 3.2.2.4). Catalysed by AMP nucleosidase: TEGAF0_10940.
Adenine => Hypoxanthine. Adenine + H2O <=> Hypoxanthine + Ammonia (R01244, EC 3.5.4.2). Catalysed by adenine deaminase: ade (TEGAF0_23630).
Hypoxanthine => IMP. IMP + Diphosphate <=> Hypoxanthine + 5-Phospho-alpha-D-ribose 1-diphosphate (R01132, EC 2.4.2.8). Catalysed by hypoxanthine phosphoribosyltransferase: TEGAF0_01200.
dGMP => Deoxyguanosine. dGMP + H2O <=> Deoxyguanosine + Orthophosphate (R01968, EC 3.1.3.5). Catalysed by 5'-nucleotidase: TEGAF0_26870; 5'/3'-nucleotidase: surE.
Deoxyguanosine <=> Guanine. Deoxyguanosine + Orthophosphate <=> Guanine + 2-Deoxy-D-ribose 1-phosphate (R01969, EC 2.4.2.1). Catalysed by purine-nucleoside phosphorylase: TEGAF0_02390.
Guanine => GMP. GMP + Diphosphate <=> Guanine + 5-Phospho-alpha-D-ribose 1-diphosphate (R01229, EC 2.4.2.8). Catalysed by hypoxanthine phosphoribosyltransferase: TEGAF0_01200.
dGMP <=> dGDP. ATP + dGMP <=> ADP + dGDP (R02090, EC 2.7.4.8). Catalysed by guanylate kinase: gmk.
Uracil => UMP. UMP + Diphosphate <=> Uracil + 5-Phospho-alpha-D-ribose 1-diphosphate (R00966, EC 2.4.2.9). Catalysed by uracil phosphoribosyltransferase: upp (TEGAF0_23620); pyrimidine operon attenuation protein / uracil phosphoribosyltransferase: pyrR1 (TEGAF0_04910).
UMP => Uridine. UMP + H2O <=> Uridine + Orthophosphate (R00963, EC 3.1.3.5). Catalysed by 5'-nucleotidase: TEGAF0_26870; 5'/3'-nucleotidase: surE.
Uridine <=> Uracil. Uridine + Orthophosphate <=> Uracil + alpha-D-Ribose 1-phosphate (R01876, EC 2.4.2.3). Catalysed by uridine phosphorylase: udp (TEGAF0_03300).
CMP => Cytidine. CMP + H2O <=> Cytidine + Orthophosphate (R00511, EC 3.1.3.5). Catalysed by 5'-nucleotidase: TEGAF0_26870; 5'/3'-nucleotidase: surE.
CMP <=> CDP. ATP + CMP <=> ADP + CDP (R00512, EC 2.7.4.25). Catalysed by CMP/dCMP kinase: cmk (TEGAF0_11570).
Cytidine => Uridine. Cytidine + H2O <=> Uridine + Ammonia (R01878, EC 3.5.4.5). Catalysed by cytidine deaminase: TEGAF0_10110.
dUMP => Deoxyuridine. dUMP + H2O <=> Deoxyuridine + Orthophosphate (R02102, EC 3.1.3.5). Catalysed by 5'-nucleotidase: TEGAF0_26870; 5'/3'-nucleotidase: surE.
Deoxyuridine => dUMP. ATP + Deoxyuridine <=> ADP + dUMP (R02099, EC 2.7.1.21). Catalysed by thymidine kinase: tdk (TEGAF0_10920).
dCMP => Deoxycytidine. dCMP + H2O <=> Deoxycytidine + Orthophosphate (R01664, EC 3.1.3.5). Catalysed by 5'-nucleotidase: TEGAF0_26870; 5'/3'-nucleotidase: surE.
Deoxycytidine => dCMP. ATP + Deoxycytidine <=> ADP + dCMP (R01666, EC 2.7.1.74). Catalysed by deoxyadenosine/deoxycytidine kinase: TEGAF0_01280.
dCMP <=> dCDP. ATP + dCMP <=> ADP + dCDP (R01665, EC 2.7.4.25). Catalysed by CMP/dCMP kinase: cmk.
Deoxycytidine => Deoxyuridine. Deoxycytidine + H2O <=> Deoxyuridine + Ammonia (R02485, EC 3.5.4.5). Catalysed by cytidine deaminase: TEGAF0_10110.
dCTP => dUTP. dCTP + H2O <=> dUTP + Ammonia (R02325, EC 3.5.4.13). Catalysed by dCTP deaminase: dcd (TEGAF0_06310).
dTMP => Thymidine. dTMP + H2O <=> Thymidine + Orthophosphate (R01569, EC 3.1.3.5). Catalysed by 5'-nucleotidase: TEGAF0_26870; 5'/3'-nucleotidase: surE.
Thymidine => dTMP. ATP + Thymidine <=> ADP + dTMP (R01567, EC 2.7.1.21). Catalysed by thymidine kinase: tdk.
dTTP => dTMP. dTTP + H2O <=> dTMP + Diphosphate (R11323, EC 3.6.1.-). Catalysed by nucleoside triphosphate pyrophosphatase: TEGAF0_01860.
Adenosine <=> Adenine. Adenosine + Orthophosphate <=> Adenine + alpha-D-Ribose 1-phosphate (R01561, EC 2.4.2.1). Catalysed by purine-nucleoside phosphorylase: TEGAF0_02390.
Xanthine => Xanthosine 5'-phosphate. Xanthosine 5'-phosphate + Diphosphate <=> Xanthine + 5-Phospho-alpha-D-ribose 1-diphosphate (R02142, EC 2.4.2.8). Catalysed by hypoxanthine phosphoribosyltransferase: TEGAF0_01200.
Xanthosine 5'-phosphate => Xanthosine. Xanthosine 5'-phosphate + H2O <=> Xanthosine + Orthophosphate (R02719, EC 3.1.3.5). Catalysed by 5'-nucleotidase: TEGAF0_26870; 5'/3'-nucleotidase: surE.
Xanthosine <=> Xanthine. Xanthosine + Orthophosphate <=> Xanthine + alpha-D-Ribose 1-phosphate (R02297, EC 2.4.2.1). Catalysed by purine-nucleoside phosphorylase: TEGAF0_02390.
UTP => UMP. UTP + H2O <=> UMP + Diphosphate (R00662, EC 3.6.1.-). Catalysed by nucleoside triphosphate pyrophosphatase: TEGAF0_01860.
CTP => CMP. CTP + H2O <=> CMP + Diphosphate (R00515, EC 3.6.1.-). Catalysed by nucleoside triphosphate pyrophosphatase: TEGAF0_01860.
XTP => Xanthosine 5'-phosphate. XTP + H2O <=> Xanthosine 5'-phosphate + Diphosphate (R02720, EC 3.6.1.66). Catalysed by XTP/dITP diphosphohydrolase: TEGAF0_00710.
dIDP <=> dITP. ATP + dIDP <=> ADP + dITP (R03530, EC 2.7.4.6). Catalysed by nucleoside-diphosphate kinase: ndk.
dITP => 2'-Deoxyinosine 5'-phosphate. dITP + H2O <=> 2'-Deoxyinosine 5'-phosphate + Diphosphate (R03531, EC 3.6.1.66). Catalysed by XTP/dITP diphosphohydrolase: TEGAF0_00710.
2'-Deoxyinosine 5'-phosphate => Deoxyinosine. 2'-Deoxyinosine 5'-phosphate + H2O <=> Deoxyinosine + Orthophosphate (R12958, EC 3.1.3.5). Catalysed by 5'-nucleotidase: TEGAF0_26870; 5'/3'-nucleotidase: surE.
Deoxyinosine <=> Hypoxanthine. Deoxyinosine + Orthophosphate <=> Hypoxanthine + 2-Deoxy-D-ribose 1-phosphate (R02748, EC 2.4.2.1). Catalysed by purine-nucleoside phosphorylase: TEGAF0_02390.
IDP <=> ITP. ATP + IDP <=> ADP + ITP (R00722, EC 2.7.4.6). Catalysed by nucleoside-diphosphate kinase: ndk.
dAMP <=> dADP. ATP + dAMP <=> ADP + dADP (R01547, EC 2.7.4.3). Catalysed by adenylate kinase: adk.
dAMP => Deoxyadenosine. dAMP + H2O <=> Deoxyadenosine + Orthophosphate (R02088, EC 3.1.3.5). Catalysed by 5'-nucleotidase: TEGAF0_26870; 5'/3'-nucleotidase: surE.
Deoxyadenosine => dAMP. ATP + Deoxyadenosine <=> ADP + dAMP (R02089, EC 2.7.1.76). Catalysed by deoxyadenosine/deoxycytidine kinase: TEGAF0_01280.
Deoxyadenosine <=> Adenine. Deoxyadenosine + Orthophosphate <=> Adenine + 2-Deoxy-D-ribose 1-phosphate (R02557, EC 2.4.2.1). Catalysed by purine-nucleoside phosphorylase: TEGAF0_02390.

This pathway is Nucleotide metabolism - Sediminibacterium planctonicum.
KEGG pathway sedt01232
Class: Pathway map

Modules complete in this genome
Adenine ribonucleotide biosynthesis, IMP => ADP,ATP (M00049)
Guanine ribonucleotide biosynthesis, IMP => GDP,GTP (M00050)
Pyrimidine ribonucleotide biosynthesis, UMP => UDP/UTP,CDP/CTP (M00052)
Deoxyribonucleotide biosynthesis, ADP/GDP/CDP/UDP => dATP/dGTP/dCTP/dUTP (M00053)
